One subsystem of L_lactis_NZ9000 (DriesClose/Validation-PaRMMoSaHN), a genome-scale metabolic model of an organism or community that the file does not name: 49 reactions and 3 genes.

1. 2,5-dioxopentanoate:NADP+ 5-oxidoreductase, EC 1.2.1.3, 1.1.1.70
   H2O + NADP + 2,5-Dioxopentanoate <=> 2 H+ + 2-Oxoglutarate + NADPH  (cytosol)
   Genes: KDHFCO_12640
   KEGG R00264; MetaNetX MNXR106443

2. Acetaldehyde:NAD+ oxidoreductase, EC 1.2.1.3, 1.1.1.70
   H2O + NAD + Acetaldehyde => 2 H+ + NADH + Acetate  (cytosol)
   Genes: KDHFCO_12640
   KEGG R00710; MetaNetX MNXR95749

3. 4-acetamidobutanoate amidohydrolase, EC 3.5.1.63
   Acetate + GABA <=> H2O + 4-Acetamidobutanoate  (cytosol)
   KEGG R01987; MetaNetX MNXR95134

4. N4-Acetylaminobutanal:NAD+ oxidoreductase, EC 1.2.1.3, 1.1.1.70
   H2O + NAD + N4-Acetylaminobutanal <=> 2 H+ + NADH + 4-Acetamidobutanoate  (cytosol)
   Genes: KDHFCO_12640
   KEGG R05050; MetaNetX MNXR101805

5. 5-Acetamidopentanoate amidohydrolase, EC 3.5.1.63
   H2O + 5-Acetamidopentanoate <=> Acetate + 5-Aminopentanoate  (cytosol)
   KEGG R02276; MetaNetX MNXR107422

6. 3-aminopropanal:NAD+ oxidoreductase, EC 1.2.1.3, 1.1.1.70
   2 H+ + NADH + beta-Alanine <=> H2O + NAD + 3-Aminopropanal  (cytosol)
   Genes: KDHFCO_12640
   KEGG R00904; MetaNetX MNXR95748

7. acetyl-CoA:putrescine N-acetyltransferase, EC 2.3.1.57
   Acetyl-CoA + Putrescine => H+ + CoA + N-Acetylputrescine  (cytosol)
   Genes: KDHFCO_04605
   KEGG R01154; MetaNetX MNXR103335

8. N-Acetylputrescine:oxygen oxidoreductase(deaminating)(flavin-containing), EC 1.4.3.4, 1.4.3.9
   H2O + O2 + N-Acetylputrescine => NH3 + H2O2 + N4-Acetylaminobutanal  (cytosol)
   Genes: KDHFCO_01795
   KEGG R04025; MetaNetX MNXR95900

9. D-Glyceraldehyde:NAD+ oxidoreductase, EC 1.2.1.3, 1.1.1.70
   H2O + NAD + D-Glyceraldehyde => 2 H+ + NADH + Glycerate  (cytosol)
   Genes: KDHFCO_12640
   KEGG R01752; MetaNetX MNXR100310

10. 4-Aminobutyraldehyde:NAD+ oxidoreductase, EC 1.2.1.3, 1.1.1.70
   H2O + NADP + 4-Aminobutanal => 2 H+ + NADPH + GABA  (cytosol)
   Genes: KDHFCO_12640
   KEGG R01986; MetaNetX MNXR94991

11. Tryptamine:oxygen oxidoreductase(deaminating)(flavin-containing), EC 1.4.3.4, 1.4.3.9
   H2O + O2 + Tryptamine => NH3 + H2O2 + Indoleacetaldehyde  (cytosol)
   Genes: KDHFCO_01795
   KEGG R02173; MetaNetX MNXR104952

12. Indole-3-acetaldehyde:NAD+ oxidoreductase, EC 1.2.1.3, 1.1.1.70
   H2O + NAD + Indoleacetaldehyde <=> 2 H+ + NADH + Indoleacetate  (cytosol)
   Genes: KDHFCO_12640
   KEGG R02678; MetaNetX MNXR95744

13. Tyramine:oxygen oxidoreductase(deaminating)(flavin-containing), EC 1.4.3.4, 1.4.3.9
   H2O + O2 + Tyramine => NH3 + H2O2 + 4-Hydroxyphenylacetaldehyde  (cytosol)
   Genes: KDHFCO_01795
   KEGG R02382; MetaNetX MNXR104996

14. Aminoacetone:oxygen oxidoreductase(deaminating)(flavin-containing), EC 1.4.3.4, 1.4.3.9
   H2O + O2 + Aminoacetone => NH3 + H2O2 + 2-Oxopropanal  (cytosol)
   Genes: KDHFCO_01795
   KEGG R02529; MetaNetX MNXR95149

15. ALDEHYDE DEHYDROGENASE, EC 1.2.1.3, 1.1.1.70
   H2O + NAD + 2-Oxopropanal => 2 H+ + Pyruvate + NADH  (cytosol)
   Genes: KDHFCO_12640

16. 4-[(1R)-2-Amino-1-hydroxyethyl]-1,2-benzenediol:oxygen oxidoreductase(deaminating)(flavin-containing), EC 1.4.3.4, 1.4.3.9
   H2O + O2 + Arterenol => NH3 + H2O2 + 3,4-Dihydroxymandelaldehyde  (cytosol)
   Genes: KDHFCO_01795
   KEGG R02532; MetaNetX MNXR94988

17. 3,4-Dihydroxymandelaldehyde:NAD+ oxidoreductase, EC 1.2.1.3, 1.1.1.70
   H2O + NAD + 3,4-Dihydroxymandelaldehyde <=> 2 H+ + NADH + Dihydroxymandelic acid  (cytosol)
   Genes: KDHFCO_12640
   KEGG R04882; MetaNetX MNXR109188

18. 4-aminobutanal:NAD+ 1-oxidoreductase, EC 1.2.1.3, 1.1.1.70
   H2O + NAD + 4-Aminobutanal => 2 H+ + NADH + GABA  (cytosol)
   Genes: KDHFCO_12640
   KEGG R02549; MetaNetX MNXR95191

19. Phenethylamine:oxygen oxidoreductase (deaminating), EC 1.4.3.4, 1.4.3.9
   H2O + O2 + Phenethylamine => NH3 + H2O2 + alpha-Tolualdehyde  (cytosol)
   Genes: KDHFCO_01795
   KEGG R02613; MetaNetX MNXR102461

20. 5-Hydroxytryptamine:oxygen oxidoreductase(deaminating)(flavin-containing), EC 1.4.3.4, 1.4.3.9
   H2O + O2 + Serotonin => NH3 + H2O2 + 5-Hydroxyindoleacetaldehyde  (cytosol)
   Genes: KDHFCO_01795
   KEGG R02908; MetaNetX MNXR95082

21. 5-Hydroxyindoleacetaldehyde:NAD+ oxidoreductase, EC 1.2.1.3, 1.1.1.70
   H2O + NAD + 5-Hydroxyindoleacetaldehyde <=> 2 H+ + NADH + 5-Hydroxyindoleacetate  (cytosol)
   Genes: KDHFCO_12640
   KEGG R04903; MetaNetX MNXR109205

22. 4-[(1R)-1-Hydroxy-2-(methylamino)ethyl]-1,2-benzenediol:oxygen oxidoreductase(deaminating)(flavin-containing), EC 1.4.3.4, 1.4.3.9
   H2O + O2 + L-Adrenaline => H2O2 + Methanamine + 3,4-Dihydroxymandelaldehyde  (cytosol)
   Genes: KDHFCO_01795
   KEGG R02919; MetaNetX MNXR107825

23. 2-Propyn-1-al:NAD+ oxidoreductase, EC 1.2.1.3, 1.1.1.70
   H2O + NAD + 2-Propyn-1-al <=> 2 H+ + NADH + Propynoate  (cytosol)
   Genes: KDHFCO_12640
   KEGG R02940; MetaNetX MNXR107839

24. D-Glucuronolactone:NAD+ oxidoreductase, EC 1.2.1.3, 1.1.1.70
   2 H2O + NAD + Glucurone => 3 H+ + NADH + D-Glucarate  (cytosol)
   Genes: KDHFCO_12640
   KEGG R02957; MetaNetX MNXR95753

25. 4-Trimethylammoniobutanal:NAD+ 1-oxidoreductase, EC 1.2.1.3, 1.1.1.70
   H2O + NAD + 4-Trimethylammoniobutanal <=> 2 H+ + NADH + gamma-butyrobetaine  (cytosol)
   Genes: KDHFCO_12640
   KEGG R03283; MetaNetX MNXR108074

26. (S)-Methylmalonate semialdehyde:NAD+ oxidoreductase, EC 1.2.1.3, 1.1.1.70
   H2O + NAD + 3-Oxo-2-methylpropanoate <=> 2 H+ + NADH + Methylmalonate  (cytosol)
   Genes: KDHFCO_12640

27. Imidazole acetaldehyde:NAD+ oxidoreductase, EC 1.2.1.3, 1.1.1.70
   H2O + NAD + Imidazole acetaldehyde <=> 2 H+ + NADH + 4-Imidazoleacetate  (cytosol)
   Genes: KDHFCO_12640
   KEGG R04065; MetaNetX MNXR95745

28. 4-(2-Aminoethyl)-1,2-benzenediol:oxygen oxidoreductase(deaminating)(flavin-containing), EC 1.4.3.4, 1.4.3.9
   H2O + O2 + Dopamine => NH3 + H2O2 + Protocatechuatealdehyde  (cytosol)
   Genes: KDHFCO_01795
   KEGG R04300; MetaNetX MNXR94989

29. 3,4-Dihydroxyphenylacetaldehyde:NAD+ oxidoreductase, EC 1.2.1.3, 1.1.1.70
   H2O + NAD + Protocatechuatealdehyde <=> 2 H+ + NADH + Homoprotocatechuate  (cytosol)
   Genes: KDHFCO_12640
   KEGG R03300; MetaNetX MNXR94831

30. 3alpha,7alpha-Dihydroxy-5beta-cholestan-26-al:NAD+ oxidoreductase, EC 1.2.1.3, 1.1.1.70
   H2O + NAD + 3alpha,7alpha-Dihydroxy-5beta-cholestan-26-al <=> 2 H+ + NADH + 3alpha,7alpha-Dihydroxy-5beta-cholestanate  (cytosol)
   Genes: KDHFCO_12640
   KEGG R04506; MetaNetX MNXR108934

31. N-Methylhistamine:oxygen oxidoreductase (deaminating) (copper-containing), EC 1.4.3.4, 1.4.3.9
   H2O + O2 + 3-Methylhistamine => NH3 + H2O2 + Methylimidazoleacetaldehyde  (cytosol)
   Genes: KDHFCO_01795
   KEGG R04674; MetaNetX MNXR109037

32. 3-Methoxytyramine:oxygen oxidoreductase (deaminating) (copper-containing), EC 1.4.3.4, 1.4.3.9
   H2O + O2 + 3-Methoxytyramine => NH3 + H2O2 + 3-Methoxy-4-hydroxyphenylacetaldehyde  (cytosol)
   Genes: KDHFCO_01795
   KEGG R04890; MetaNetX MNXR94931

33. L-Normetanephrine:oxygen oxidoreductase (deaminating) (copper-containing), EC 1.4.3.4, 1.4.3.9
   H2O + O2 + L-Normetanephrine => NH3 + H2O2 + 3-Methoxy-4-hydroxyphenylglycolaldehyde  (cytosol)
   Genes: KDHFCO_01795
   KEGG R04893; MetaNetX MNXR109198

34. 3-Methoxy-4-hydroxyphenylglycolaldehyde:NAD+ oxidoreductase, EC 1.2.1.3, 1.1.1.70
   H2O + NAD + 3-Methoxy-4-hydroxyphenylglycolaldehyde <=> 2 H+ + NADH + Vanillylmandelic acid  (cytosol)
   Genes: KDHFCO_12640
   KEGG R04891; MetaNetX MNXR109196

35. L-Metanephrine:oxygen oxidoreductase (deaminating) (flavin-containing), EC 1.4.3.4, 1.4.3.9
   H2O + O2 + L-Metanephrine => H2O2 + Methanamine + 3-Methoxy-4-hydroxyphenylglycolaldehyde  (cytosol)
   Genes: KDHFCO_01795
   KEGG R04894; MetaNetX MNXR109199

36. 3-Hydroxykynurenamine:oxygen oxidoreductase(deaminating)(flavin-containing), EC 1.4.3.4, 1.4.3.9
   O2 + 3-Hydroxykynurenamine => NH3 + H2O2 + Quinoline-4,8-diol  (cytosol)
   Genes: KDHFCO_01795
   KEGG R04907; MetaNetX MNXR94907

37. 5-Hydroxykynurenamine:oxygen oxidoreductase(deaminating)(flavin-containing), EC 1.4.3.4, 1.4.3.9
   O2 + 5-Hydroxykynurenamine => NH3 + H2O2 + Quinoline-4,6-diol  (cytosol)
   Genes: KDHFCO_01795

38. Chloroacetaldehyde:NAD+ oxidoreductase, EC 1.2.1.3, 1.1.1.70
   H2O + NAD + 2-Chloroethanal <=> 2 H+ + NADH + Chloroacetic acid  (cytosol)
   Genes: KDHFCO_12640
   KEGG R05286; MetaNetX MNXR109457

39. Aldehyde:NAD+ oxidoreductase, EC 1.2.1.3, 1.1.1.70
   H2O + NAD + Perillaldehyde <=> 2 H+ + NADH + Perillic acid  (cytosol)
   Genes: KDHFCO_12640
   KEGG R06366; MetaNetX MNXR110183

40. Spermidine acetyltransferase, EC 2.3.1.57
   Acetyl-CoA + Spermidine => H+ + CoA + N1-Acetylspermidine  (cytosol)
   Genes: KDHFCO_04605
   MetaNetX MNXR104491

41. Spermidine acetyltransferase (N8), EC 2.3.1.57
   Acetyl-CoA + Spermidine => H+ + CoA + N8-Acetylspermidine  (cytosol)
   Genes: KDHFCO_04605
   MetaNetX MNXR104492

42. diamine transaminase, EC 2.3.1.57
   Acetyl-CoA + Spermine => H+ + CoA + N1-Acetylspermine  (cytosol)
   Genes: KDHFCO_04605
   MetaNetX MNXR97455

43. Spermidine acetyltransferase (spermine), EC 2.3.1.57
   2 Acetyl-CoA + Spermine => 2 H+ + 2 CoA + N1,N12-Diacetylspermine  (cytosol)
   Genes: KDHFCO_04605

44. 1-octanal dehydrogenase (NAD+), EC 1.2.1.3, 1.1.1.70
   H2O + NAD + octanal <=> 2 H+ + NADH + octanoate  (cytosol)
   Genes: KDHFCO_12640
   MetaNetX MNXR95760

45. fatty aldehyde dehydrogenase, EC 1.2.1.3, 1.1.1.70
   H2O + NAD + 1-Octanal <=> 2 H+ + NADH + octanoate  (cytosol)
   Genes: KDHFCO_12640

46. didemethylcitalopram:oxygen oxidoreductase(deaminating)(flavin-containing), EC 1.4.3.4, 1.4.3.9
   H2O + O2 + Didemethylcitalopram => NH3 + H2O2 + Citalopram aldehyde  (cytosol)
   Genes: KDHFCO_01795
   KEGG R08348; MetaNetX MNXR97217

47. Citalopram:oxygen oxidoreductase(deaminating)(flavin-containing), EC 1.4.3.4, 1.4.3.9
   H2O + O2 + Citalopram => H2O2 + Citalopram aldehyde + (CH3)2NH  (cytosol)
   Genes: KDHFCO_01795
   KEGG R08346; MetaNetX MNXR111897

48. Demethylcitalopram:oxygen oxidoreductase(deaminating)(flavin-containing), EC 1.4.3.4, 1.4.3.9
   H2O + O2 + Demethylcitalopram => H2O2 + Methanamine + Citalopram aldehyde  (cytosol)
   Genes: KDHFCO_01795
   KEGG R08347; MetaNetX MNXR111898

49. 3-Butyn-1-al:NAD+ oxidoreductase, EC 1.2.1.3, 1.1.1.70
   H2O + NAD + 3-Butyn-1-al <=> 2 H+ + NADH + 3-Butynoate  (cytosol)
   Genes: KDHFCO_12640

Subsystem: putrescine degradation III